A KEGG organism pathway
Organism: Acinetobacter baumannii AB030 (Prokaryotes > Bacteria > other Gammaproteobacteria > Acinetobacter)
Derived from the reference map by orthology, which does not show that the pathway is active here.

[Reaction sequence 1]
1. L-Glutamate => L-Glutamyl-tRNA(Glu). tRNA(Glu) + L-Glutamate + ATP <=> L-Glutamyl-tRNA(Glu) + Diphosphate + AMP (R05578, EC 6.1.1.17). Catalysed by glutamyl-tRNA synthetase: IX87_12870.
2. L-Glutamyl-tRNA(Glu) => (S)-4-Amino-5-oxopentanoate. L-Glutamyl-tRNA(Glu) + NADPH + H+ <=> (S)-4-Amino-5-oxopentanoate + tRNA(Glu) + NADP+ (R04109, EC 1.2.1.70). Catalysed by glutamyl-tRNA reductase: IX87_18515.
3. (S)-4-Amino-5-oxopentanoate => 5-Aminolevulinate. 5-Aminolevulinate <=> (S)-4-Amino-5-oxopentanoate (R02272, EC 5.4.3.8). Catalysed by glutamate-1-semialdehyde 2,1-aminomutase: IX87_08985.
4. 5-Aminolevulinate => Porphobilinogen. 2 5-Aminolevulinate <=> Porphobilinogen + 2 H2O (R00036, EC 4.2.1.24). Catalysed by porphobilinogen synthase: IX87_01620.
5. Porphobilinogen => Hydroxymethylbilane. 4 Porphobilinogen + H2O <=> Hydroxymethylbilane + 4 Ammonia (R00084, EC 2.5.1.61). Catalysed by hydroxymethylbilane synthase: IX87_15860.
6. Hydroxymethylbilane => Uroporphyrinogen III. Hydroxymethylbilane <=> Uroporphyrinogen III + H2O (R03165, EC 4.2.1.75). Catalysed by uroporphyrinogen-III synthase: IX87_15865.
7. Uroporphyrinogen III => Coproporphyrinogen III. Uroporphyrinogen III <=> Coproporphyrinogen III + 4 CO2 (R03197, EC 4.1.1.37). Catalysed by uroporphyrinogen decarboxylase: IX87_08605.
8. Coproporphyrinogen III => Protoporphyrinogen IX. Coproporphyrinogen III + Oxygen <=> Protoporphyrinogen IX + 2 CO2 + 2 H2O (R03220, EC 1.3.3.3). Catalysed by coproporphyrinogen III oxidase: IX87_12280.
9. Protoporphyrinogen IX => Protoporphyrin. Protoporphyrinogen IX + 3 Acceptor <=> Protoporphyrin + 3 Reduced acceptor (R12605, EC 1.3.99.-). Catalysed by protoporphyrinogen IX oxidase: IX87_01855.
10. Protoporphyrin => Heme. Protoporphyrin + Fe2+ <=> Heme + 2 H+ (R00310, EC 4.98.1.1). Catalysed by protoporphyrin/coproporphyrin ferrochelatase: IX87_16460.

[Reaction sequence 2]
1. L-Glutamyl-tRNA(Glu) => (S)-4-Amino-5-oxopentanoate. Reaction R04109 (IX87_18515), as in step 2 of reaction sequence 1.
2. (S)-4-Amino-5-oxopentanoate => 5-Aminolevulinate. Reaction R02272 (IX87_08985), as in step 3 of reaction sequence 1.
3. 5-Aminolevulinate => Porphobilinogen. Reaction R00036 (IX87_01620), as in step 4 of reaction sequence 1.
4. Porphobilinogen => Hydroxymethylbilane. Reaction R00084 (IX87_15860), as in step 5 of reaction sequence 1.
5. Hydroxymethylbilane => Uroporphyrinogen III. Reaction R03165 (IX87_15865), as in step 6 of reaction sequence 1.
6. Uroporphyrinogen III => Precorrin 2. 2 S-Adenosyl-L-methionine + Uroporphyrinogen III <=> 2 S-Adenosyl-L-homocysteine + Precorrin 2 (R03194, EC 2.1.1.107). Catalysed by uroporphyrin-III C-methyltransferase / precorrin-2 dehydrogenase / sirohydrochlorin ferrochelatase: IX87_10200.
7. Precorrin 2 => Sirohydrochlorin. Precorrin 2 + NAD+ <=> Sirohydrochlorin + NADH + H+ (R03947, EC 1.3.1.76). Catalysed by uroporphyrin-III C-methyltransferase / precorrin-2 dehydrogenase / sirohydrochlorin ferrochelatase: IX87_10200.
8. Sirohydrochlorin => Siroheme. Siroheme + 2 H+ <=> Fe2+ + Sirohydrochlorin (R02864, EC 4.99.1.4). Catalysed by uroporphyrin-III C-methyltransferase / precorrin-2 dehydrogenase / sirohydrochlorin ferrochelatase: IX87_10200.

[Reaction sequence 3 (genes listed for only part of it)]
1. Cob(II)yrinate a,c diamide => Adenosyl cobyrinate a,c diamide. 2 ATP + 2 Cob(II)yrinate a,c diamide + [Reduced NADPH---hemoprotein reductase] <=> 2 Triphosphate + 2 Adenosyl cobyrinate a,c diamide + [Oxidized NADPH---hemoprotein reductase] (R12184, EC 2.5.1.17). Catalysed by cob(I)alamin adenosyltransferase: IX87_11275.
2. Adenosyl cobyrinate a,c diamide => Adenosyl cobyrinate hexaamide. Reaction R05225. No gene is listed for this step.
3. Adenosyl cobyrinate hexaamide => Adenosyl cobinamide. Reaction R07302. No gene is listed for this step.
4. Adenosyl cobinamide => Adenosyl cobinamide phosphate. Adenosyl cobinamide + ATP <=> Adenosyl cobinamide phosphate + ADP (R05221, EC 2.7.1.156). Catalysed by adenosylcobinamide kinase / adenosylcobinamide-phosphate guanylyltransferase: IX87_19130. Alternatively: Adenosyl cobinamide + GTP <=> Adenosyl cobinamide phosphate + GDP (R06558, EC 2.7.1.156). Catalysed by adenosylcobinamide kinase / adenosylcobinamide-phosphate guanylyltransferase: IX87_19130.
5. Adenosyl cobinamide phosphate => Adenosine-GDP-cobinamide. Adenosyl cobinamide phosphate + GTP <=> Adenosine-GDP-cobinamide + Diphosphate (R05222, EC 2.7.7.62). Catalysed by adenosylcobinamide kinase / adenosylcobinamide-phosphate guanylyltransferase: IX87_19130.
6. New starting compound: Dimethylbenzimidazole => N1-(5-Phospho-alpha-D-ribosyl)-5,6-dimethylbenzimidazole. Nicotinate D-ribonucleotide + Dimethylbenzimidazole <=> Nicotinate + N1-(5-Phospho-alpha-D-ribosyl)-5,6-dimethylbenzimidazole + H+ (R04148, EC 2.4.2.21). Catalysed by nicotinate-nucleotide--dimethylbenzimidazole phosphoribosyltransferase: IX87_19135.
7. N1-(5-Phospho-alpha-D-ribosyl)-5,6-dimethylbenzimidazole => alpha-Ribazole. N1-(5-Phospho-alpha-D-ribosyl)-5,6-dimethylbenzimidazole + H2O <=> alpha-Ribazole + Orthophosphate (R04594, EC 3.1.3.73). Catalysed by alpha-ribazole phosphatase: IX87_19140.
8. Adenosine-GDP-cobinamide + alpha-Ribazole => Cobamide coenzyme. Cobamide coenzyme + GMP <=> Adenosine-GDP-cobinamide + alpha-Ribazole (R05223, EC 2.7.8.26). Catalysed by adenosylcobinamide-GDP ribazoletransferase: IX87_19150.

[Further reactions]
  Coproporphyrin III => Fe-coproporphyrin III. Fe-coproporphyrin III + 2 H+ <=> Coproporphyrin III + Fe2+ (R11329, EC 4.99.1.9). Catalysed by protoporphyrin/coproporphyrin ferrochelatase: IX87_16460.
  Cob(I)yrinate a,c diamide => Adenosyl cobyrinate a,c diamide. Cob(I)yrinate a,c diamide + ATP <=> Adenosyl cobyrinate a,c diamide + Triphosphate (R05220, EC 2.5.1.17). Catalysed by cob(I)alamin adenosyltransferase: IX87_11275.
  Uroporphyrinogen I => Coproporphyrinogen I. Uroporphyrinogen I <=> Coproporphyrinogen I + 4 CO2 (R04972, EC 4.1.1.37). Catalysed by uroporphyrinogen decarboxylase: IX87_08605.
  Fe2+ => Fe3+. Oxygen + 4 Fe2+ + 4 H+ <=> 4 Fe3+ + 2 H2O (R00078, EC 1.16.3.1). Catalysed by bacterioferritin: IX87_12665, IX87_18335.
  Heme => Heme O. Heme + H2O + trans,trans-Farnesyl diphosphate <=> Heme O + Diphosphate (R07411, EC 2.5.1.141). Catalysed by heme o synthase: IX87_06840.
  Heme => Biliverdin-IX-delta + Fe2+. Heme + 3 Reduced acceptor + 3 Oxygen <=> Biliverdin-IX-delta + CO + Fe2+ + 3 Acceptor + 3 H2O (R11816, EC 1.14.99.58). Catalysed by heme oxygenase (biliverdin-IX-beta and delta-forming): IX87_00955.
  Heme => Biliverdin-IX-beta + Fe2+. Heme + 3 Reduced acceptor + 3 Oxygen <=> Biliverdin-IX-beta + CO + Fe2+ + 3 Acceptor + 3 H2O (R11817, EC 1.14.99.58). Catalysed by heme oxygenase (biliverdin-IX-beta and delta-forming): IX87_00955.
  Cob(I)alamin => Cobamide coenzyme. ATP + Cob(I)alamin <=> Triphosphate + Cobamide coenzyme (R01492, EC 2.5.1.17). Catalysed by cob(I)alamin adenosyltransferase: IX87_11275.
  Cobinamide => Adenosyl cobinamide. ATP + Cobinamide <=> Triphosphate + Adenosyl cobinamide (R07268, EC 2.5.1.17). Catalysed by cob(I)alamin adenosyltransferase: IX87_11275.

This pathway is Porphyrin metabolism - Acinetobacter baumannii AB030.
KEGG pathway abau00860
Class: Metabolism > Metabolism of cofactors and vitamins

[Modules complete in this genome]
  Heme biosynthesis, plants and bacteria, glutamate => heme (M00121)
  Siroheme biosynthesis, glutamyl-tRNA => siroheme (M00846)
